One subsystem of AAA024D14 (celawson87/reverseEcology), a genome-scale metabolic model of an organism or community that the file does not name: 9 reactions and 13 genes.
The model file names no subsystems; reactions are grouped by the subsystem or pathway that their identifiers have in BiGG, VMH, KEGG or MetaCyc, so a group may be only a fragment of its pathway.

- NAD + L-Proline <-> NADH + H+ + 1-Pyrroline-5-carboxylate in the cytosol. L-Proline:NAD+ 5-oxidoreductase (EC 1.5.1.2), encoded by AAA024D14_CDS_439.
- NADP + L-Proline <-> NADPH + H+ + 1-Pyrroline-5-carboxylate in the cytosol. L-Proline:NADP+ 5-oxidoreductase (EC 1.5.1.2), encoded by AAA024D14_CDS_439.
- ATP + L-Glutamate + H+ <-> ADP + L-Glutamyl 5-phosphate in the cytosol. ATP:L-glutamate 5-phosphotransferase (EC 2.7.2.11), encoded by AAA024D14_CDS_354.
- NADPH + L-Glutamyl 5-phosphate -> NADP + Phosphate + L-Glutamate5-semialdehyde in the cytosol. L-Glutamate-5-semialdehyde:NADP+ 5-oxidoreductase (phosphorylationg) (EC 1.2.1.41), encoded by AAA024D14_CDS_356.
- H2O + NADP + 4-Aminobutanal -> NADPH + 2 H+ + GABA in the cytosol. 4-Aminobutyraldehyde:NAD+ oxidoreductase (EC 1.2.1.3), encoded by AAA024D14_CDS_731 or AAA024D14_CDS_107 or AAA024D14_CDS_747 or AAA024D14_CDS_730 or AAA024D14_CDS_389.
- Acetyl-CoA + L-Glutamate -> CoA + H+ + N-Acetyl-L-glutamate in the cytosol. Acetyl-CoA:L-glutamate N-acetyltransferase (EC 2.3.1.1), encoded by AAA024D14_CDS_446.
- H2O + NAD + 4-Aminobutanal -> NADH + 2 H+ + GABA in the cytosol. 4-aminobutanal:NAD+ 1-oxidoreductase (EC 1.2.1.-, 1.2.1.19, 1.2.1.3), encoded by AAA024D14_CDS_377 or (AAA024D14_CDS_731 or AAA024D14_CDS_107 or AAA024D14_CDS_747 or AAA024D14_CDS_730 or AAA024D14_CDS_389).
- Ornithine + Carbamoylphosphate -> Phosphate + 2 H+ + Citrulline in the cytosol. Carbamoyl-phosphate:L-ornithine carbamoyltransferase (EC 2.1.3.3), encoded by AAA024D14_CDS_641 or AAA024D14_CDS_633.
- H2O + Agmatine -> Urea + Putrescine in the cytosol. Agmatine amidinohydrolase (EC 3.5.3.11), encoded by AAA024D14_CDS_680.

Genes: AAA024D14_CDS_439, AAA024D14_CDS_356, AAA024D14_CDS_354, AAA024D14_CDS_731, AAA024D14_CDS_107, AAA024D14_CDS_747, AAA024D14_CDS_730, AAA024D14_CDS_389, AAA024D14_CDS_446, AAA024D14_CDS_377, AAA024D14_CDS_641, AAA024D14_CDS_633, AAA024D14_CDS_680

Subsystem: Arginine and proline metabolism